Carbon fixation in photosynthetic organisms in Lacticaseibacillus rhamnosus
Subsystem of Lactobacillus rhamnosus strain Lr073 (Tjmoutinho/Lactobacillus), a genome-scale metabolic model of Lacticaseibacillus rhamnosus. It holds 3 reactions and 6 genes.
The model file names no subsystems; reactions are grouped by the subsystem or pathway that their identifiers have in BiGG, VMH, KEGG or MetaCyc, so a group may be only a fragment of its pathway.

- Sedoheptulose 1,7-bisphosphate <=> Glycerone-phosphate + D-Erythrose4-phosphate in the cytosol. Sedoheptulose 1,7-bisphosphate D-glyceraldehyde-3-phosphate-lyase (EC 4.1.2.-, 4.1.2.13), encoded by 47715__SBML_DOT[SBML_DOT__peg_._1371 or 47715__SBML_DOT[SBML_DOT__peg_._2759 or 47715__SBML_DOT[SBML_DOT__peg_._36 or 47715__SBML_DOT[SBML_DOT__peg_._504.
- H2O + Sedoheptulose 1,7-bisphosphate => Phosphate + Sedoheptulose7-phosphate in the cytosol. Sedoheptulose 1,7-bisphosphate 1-phosphohydrolase (EC 3.1.3.11, 3.1.3.37), encoded by 47715__SBML_DOT[SBML_DOT__peg_._2967.
- Phosphate + D-fructose-6-phosphate => H2O + Acetylphosphate + D-Erythrose4-phosphate in the cytosol. D-fructose-6-phosphate D-erythrose-4-phosphate-lyase (adding phosphate; acetyl-phosphate-forming) (EC 4.1.2.22), encoded by 47715__SBML_DOT[SBML_DOT__peg_._21.

Genes: 47715__SBML_DOT[SBML_DOT__peg_._1371, 47715__SBML_DOT[SBML_DOT__peg_._2759, 47715__SBML_DOT[SBML_DOT__peg_._36, 47715__SBML_DOT[SBML_DOT__peg_._504, 47715__SBML_DOT[SBML_DOT__peg_._2967, 47715__SBML_DOT[SBML_DOT__peg_._21